One subsystem of unknown_taxon_SEED_model (freiburgermsu/CommScores), a genome-scale metabolic model of an organism or community that the file does not name: 3 reactions and 4 genes.
The model file names no subsystems; reactions are grouped by the subsystem or pathway that their identifiers have in BiGG, VMH, KEGG or MetaCyc, so a group may be only a fragment of its pathway.

reaction | equation | compartment | EC | gene rule | PMID
D-Gluconate:NADP+ 5-oxidoreductase | NADP + GLCN <-> NADPH + H+ + 5-Dehydrogluconate | cytosol | 1.1.1.69 | PAl_S11_assembly.RAST.CDS.2463 or PAl_S11_assembly.RAST.CDS.2463_mRNA | -
L-Idonate:NADP oxidoreductase | NADP + L-Idonate <-> NADPH + H+ + 5-Dehydrogluconate | cytosol | 1.1.1.128, 1.1.1.264 | PAl_S11_assembly.RAST.CDS.2464 or PAl_S11_assembly.RAST.CDS.2464_mRNA | -
L-Idonate:NAD oxidoreductase | NAD + L-Idonate <-> NADH + H+ + 5-Dehydrogluconate | cytosol | 1.1.1.264, 1.1.1.366 | PAl_S11_assembly.RAST.CDS.2464 or PAl_S11_assembly.RAST.CDS.2464_mRNA | -

Subsystem: L-idonate degradation